Fructose and mannose metabolism in Bacteroides cellulosilyticus DSM 14838
Subsystem of AGORA2 Bacteroides cellulosilyticus DSM 14838, a genome-scale metabolic model of Bacteroides cellulosilyticus DSM 14838, version 2.01. It holds 15 reactions and 21 genes.

reaction | equation | compartment | EC | gene rule | PMID
FBA2: D-Fructose 1-Phosphate D-Glyceraldehyde-3-Phosphate-Lyase | D-Fructose 1-phosphate <-> Dihydroxyacetone phosphate + D-Glyceraldehyde | cytosol | 4.1.2.13 | 537012.5.peg.3162 | -
FCLPA: L-fuculose 1-phosphate aldolase | L-Fuculose 1-phosphate <-> Dihydroxyacetone phosphate + (S)-lactaldehyde | cytosol | 4.1.2.17 | 537012.5.peg.3621 | -
RMPA: Rhamnulose-1-phosphate aldolase | L-Rhamnulose 1-phosphate <-> Dihydroxyacetone phosphate + (S)-lactaldehyde | cytosol | 4.1.2.19 | 537012.5.peg.1520 | -
FCI: L-fucose isomerase | L-fucose <-> L-fuculose | cytosol | 5.3.1.25 | 537012.5.peg.3622 and 537012.5.peg.3623 | -
FCLK: L-fuculokinase | ATP + L-fuculose -> ADP + L-Fuculose 1-phosphate + H+ | cytosol | 2.7.1.51 | 537012.5.peg.3620 | -
GFUCS: GDP-L-Fucose Synthase | GDP-4-dehydro-6-deoxy-alpha-D-mannose(2-) + H+ + NADPH -> GDP-L-fucose(2-) + NADP+ | cytosol | 1.1.1.271 | 537012.5.peg.3714 or 537012.5.peg.660 | -
HEX4: Hexokinase (D-Mannose:ATP) | ATP + D-Mannose -> ADP + H+ + D-Mannose 6-phosphate | cytosol | 2.7.1.1, 2.7.1.7 | - | -
MAN6PI: Mannose-6-Phosphate Isomerase | D-Mannose 6-phosphate <-> D-Fructose 6-phosphate | cytosol | 5.3.1.8 | 537012.5.peg.4503 | -
PMANM: Phosphomannomutase | D-Mannose 1-phosphate <-> D-Mannose 6-phosphate | cytosol | 5.4.2.8 | 537012.5.peg.990 | -
MAN1PT2: Mannose-1-Phosphate Guanylyltransferase (GDP) | GDP + H+ + D-Mannose 1-phosphate -> GDP-alpha-D-mannose(2-) + phosphate | cytosol | 2.7.7.22 | 537012.5.peg.2282 | -
MANA4: Alpha-galactosidase (EC 3.2.1.22) | H2O + mannotriose (beta-1,4) <-> D-Galactose + Melibiose | cytosol | 3.2.1.22 | 537012.5.peg.1770 or (537012.5.peg.1960 and 537012.5.peg.1961) or 537012.5.peg.4025 or 537012.5.peg.4642 or 537012.5.peg.4781 or 537012.5.peg.5064 | -
RMI: L-rhamnose isomerase | L-Rhamnose <-> L-Rhamnulose | cytosol | 5.3.1.14 | 537012.5.peg.1522 | -
RMK: rhamnulokinase | ATP + L-Rhamnulose -> ADP + H+ + L-Rhamnulose 1-phosphate | cytosol | 2.7.1.5 | 537012.5.peg.1523 | -
XYLI2: xylose isomerase | D-glucose <-> D-Fructose | cytosol | 5.3.1.5 | 537012.5.peg.4243 | -
HEX7: Hexokinase (D-Fructose:ATP) | ATP + D-Fructose -> ADP + D-Fructose 6-phosphate + H+ | cytosol | 2.7.1.1, 2.7.1.4 | - | -